One subsystem of Ectocarpus_Saccharina_orthofinder (natJimenez/eukaryo_methods), a genome-scale metabolic model of an organism or community that the file does not name: 4 reactions and 9 genes.

1. 3-oxo-cis-vaccenoyl-[acp] synthase
   a palmitoleoyl-[acp] + a malonyl-[acp] + H+ -> a 3-oxo-cis-vacc-11-enoyl-[acp] + CO2 + a holo-[acyl-carrier protein]  (cytosol)
   Genes: (CBN77813.1) or (CBN76727.1) or (CBN77121.1)

2. 3-oxo-cis-vaccenoyl-[acyl-carrier protein] reductase
   a 3-oxo-cis-vacc-11-enoyl-[acp] + NADPH + H+ -> (R)-3-hydroxy-cis-vacc-11-enoyl-[acp] + NADP+  (cytosol)
   Genes: (CBJ48414.1) or (CBN78841.1) or (CBN78054.1)

3. 3-hydroxy-cis-vaccenoyl-[acyl-carrier protein] dehydratase
   (R)-3-hydroxy-cis-vacc-11-enoyl-[acp] -> H2O + a (2-trans-11-cis)-vaccen-2-enoyl-[acp]  (cytosol)
   Genes: CBJ32128.1

4. cis-vaccen-2-enoyl-[acp] reductase
   NADH + H+ + a (2-trans-11-cis)-vaccen-2-enoyl-[acp] -> NAD+ + a cis-vaccenoyl-[acp]  (cytosol)
   Genes: (CBN77155.1) or (CBJ30182.1)

Genes: CBN77813.1, CBN76727.1, CBN77121.1, CBJ48414.1, CBN78841.1, CBN78054.1, CBJ32128.1, CBN77155.1, CBJ30182.1

Subsystem: cis-vaccenate biosynthesis